Folate metabolism in Staphylococcus aureus M1092
Subsystem of AGORA2 Staphylococcus aureus M1092, a genome-scale metabolic model of Staphylococcus aureus M1092, version 2.01. It holds 24 reactions and 18 genes.

1. 4-amino-4-deoxychorismate synthase, EC 2.6.1.85
   chorismate + L-glutamine => 4-amino-4-deoxychorismate + L-glutamate  (cytosol)
   Genes: 1158466.3.1326_21.peg or 1158466.3.1327_22.peg

2. 4-aminobenzoate synthase, EC 4.1.3.38
   4-amino-4-deoxychorismate => 4-Aminobenzoate + proton + Pyruvate  (cytosol)
   Genes: 1158466.3.1327_22.peg or 1158466.3.1328.peg

3. dihydropteroate synthase, EC 2.5.1.15
   2-Amino-4-hydroxy-6-hydroxymethyl-7,8-dihydropteridine + 4-Aminobenzoate => Dihydropteroate + Water  (cytosol)
   Genes: U5M_RS09710

4. dihydrofolate synthase, EC 6.3.2.12
   ATP + Dihydropteroate + L-glutamate => ADP + 7,8-Dihydrofolate + proton + hydrogenphosphate  (cytosol)
   Genes: 1158466.3.2264_11_19.peg

5. dihydrofolate reductase, EC 1.5.1.3
   7,8-Dihydrofolate + Nicotinamide adenine dinucleotide phosphate <=> Folate + Nicotinamide adenine dinucleotide phosphate - reduced  (cytosol)
   Genes: U5M_RS14275

6. Dihydrofolate Reductase, EC 1.5.1.3
   7,8-Dihydrofolate + proton + Nicotinamide adenine dinucleotide phosphate - reduced <=> Nicotinamide adenine dinucleotide phosphate + 5,6,7,8-Tetrahydrofolate  (cytosol)
   Genes: 1158466.3.2028_12.peg

7. TetrahydrofolateL-glutamate gamma-ligase (ADP-forming), EC 6.3.2.17
   ATP + L-glutamate + 5,6,7,8-Tetrahydrofolate => ADP + proton + hydrogenphosphate + Tetrahydrofolyl-[Glu](2)  (cytosol)
   Genes: 1158466.3.2264_11_19.peg

8. Formate-Tetrahydrofolate Ligase, EC 6.3.2.17
   ATP + Formate + 5,6,7,8-Tetrahydrofolate => 10-Formyltetrahydrofolate + ADP + hydrogenphosphate  (cytosol)
   Genes: U5M_RS15740

9. Folylpolyglutamate Synthetase (10Fthf), EC 6.3.2.17
   10-Formyltetrahydrofolate + ATP + 4 L-glutamate => 10-formyltetrahydrofolate-[Glu](5) + ADP + 3 Water + proton + hydrogenphosphate  (cytosol)
   Genes: U5M_RS15405 and U5M_RS15405

10. Methenyltetrahydrofolate Cyclohydrolase, EC 3.5.4.9
   Water + 5,10-Methenyltetrahydrofolate <=> 10-Formyltetrahydrofolate + proton  (cytosol)
   Genes: U5M_RS15740 or (U5M_RS12200 and U5M_RS12200)

11. dihydropteroate synthase, EC 2.5.1.15
   2-Amino-4-hydroxy-6-hydroxymethyl-7,8-dihydropteridine diphosphate + 4-Aminobenzoate => Dihydropteroate + Diphosphate  (cytosol)
   Genes: 1158466.3.1127.peg

12. alkaline phosphatase (Dihydroneopterin), EC 3.1.3.1
   7,8-dihydroneopterin 3-triphosphate(4-) + 3 Water => Dihydroneopterin + 2 proton + 3 hydrogenphosphate  (cytosol)
   Genes: U5M_RS06940

13. dihydroneopterin aldolase, EC 4.1.2.25
   Dihydroneopterin => 2-Amino-4-hydroxy-6-hydroxymethyl-7,8-dihydropteridine + glycolaldehyde  (cytosol)
   Genes: 1158466.3.1128_7.peg

14. 2-amino-4-hydroxy-6-hydroxymethyldihydropteridine diphosphokinase, EC 2.7.6.3
   2-Amino-4-hydroxy-6-hydroxymethyl-7,8-dihydropteridine + ATP => 2-Amino-4-hydroxy-6-hydroxymethyl-7,8-dihydropteridine diphosphate + AMP + proton  (cytosol)
   Genes: 1158466.3.1129.peg

15. Meso-diaminopimelate D-dehydrogenase, EC 1.4.1.16
   meso-2,6-Diaminoheptanedioate + Water + Nicotinamide adenine dinucleotide phosphate <=> proton + L-2-Amino-6-oxopimelate + Nicotinamide adenine dinucleotide phosphate - reduced + Ammonium  (cytosol)
   Genes: 1158466.3.2003.peg

16. Dihydroneopterin triphosphate pyrophosphatase, EC 3.6.1.-
   7,8-dihydroneopterin 3-triphosphate(4-) + Water => Dihydroneopterin monophosphate + proton + Diphosphate  (cytosol)

17. Dihydroneopterin monophosphate dephosphorylase, EC 3.6.1.-
   Dihydroneopterin monophosphate + Water => Dihydroneopterin + hydrogenphosphate  (cytosol)

18. 5-Formethyltetrahydrofolate Cyclo-Ligase, EC 6.3.3.2
   5-formyltetrahydrofolate(2-) + ATP => ADP + 5,10-Methenyltetrahydrofolate + hydrogenphosphate  (cytosol)
   Genes: U5M_RS14865

19. Methylenetetrahydrofolate Dehydrogenase (NADP), EC 1.5.1.5
   5,10-Methylenetetrahydrofolate + Nicotinamide adenine dinucleotide phosphate <=> 5,10-Methenyltetrahydrofolate + Nicotinamide adenine dinucleotide phosphate - reduced  (cytosol)
   Genes: U5M_RS12200 and U5M_RS12200

20. methylenetetrahydrofolate reductase NADPH2, EC 1.5.1.20
   5-Methyltetrahydrofolate + Nicotinamide adenine dinucleotide phosphate <=> 2 proton + 5,10-Methylenetetrahydrofolate + Nicotinamide adenine dinucleotide phosphate - reduced  (cytosol)
   Genes: U5M_RS09050

21. GTP 7, 8-8, 9-Dihydrolase, EC 3.5.4.16
   GTP + Water => Formamidopyrimidine nucleoside triphosphate  (cytosol)
   Genes: U5M_RS10035

22. Formamidopyrimidine Nucleoside Triphosphate 7, 8-8, 9-Dihydrolase, EC 3.5.4.16
   Formamidopyrimidine nucleoside triphosphate + Water => 2,5-Diaminopyrimidine nucleoside triphosphate + Formate + proton  (cytosol)
   Genes: U5M_RS10035

23. GTP 7, 8-8, 9-Dihydrolase, EC 3.5.4.16
   2,5-Diaminopyrimidine nucleoside triphosphate => 2,5-Diamino-6-(5-triphosphoryl-3,4-trihydroxy-2-oxopentyl)- amino-4-oxopyrimidine  (cytosol)
   Genes: U5M_RS10035

24. 2-Amino-4-Hydroxy-6- (Erythro-1, 2, 3-Trihydroxypropyl) Dihydropteridine Triphosphate 7, 8-8, 9-Dihydrolase, EC 3.5.4.16
   7,8-dihydroneopterin 3-triphosphate(4-) + Water => 2,5-Diamino-6-(5-triphosphoryl-3,4-trihydroxy-2-oxopentyl)- amino-4-oxopyrimidine  (cytosol)
   Genes: U5M_RS10035

Genes: 1158466.3.1327_22.peg, 1158466.3.1328.peg, 1158466.3.1326_21.peg, U5M_RS06940, 1158466.3.2003.peg, U5M_RS14275, 1158466.3.2028_12.peg, 1158466.3.2264_11_19.peg, 1158466.3.1128_7.peg, U5M_RS09710, 1158466.3.1127.peg, U5M_RS15405, U5M_RS14865, U5M_RS15740, 1158466.3.1129.peg, U5M_RS09050, U5M_RS12200, U5M_RS10035